One subsystem of 1348429.0 (lanl/friendlyNets), a genome-scale metabolic model of Effusibacillus lacus: 5 reactions and 7 genes.
The model file names no subsystems; reactions are grouped by the subsystem or pathway that their identifiers have in BiGG, VMH, KEGG or MetaCyc, so a group may be only a fragment of its pathway.

- D-fructose-1-phosphate <=> D-Glyceraldehyde + Glycerone-phosphate in the cytosol. D-Fructose 1-phosphate D-glyceraldehyde-3-phosphate-lyase (EC 4.1.2.13), encoded by WP_096181261.1 or WP_096181358.1.
- D-mannose-6-phosphate <=> D-Mannose1-phosphate in the cytosol. D-Mannose 6-phosphate 1,6-phosphomutase (EC 5.4.2.8), encoded by WP_096183722.1 or WP_096180629.1.
- GTP + D-Mannose1-phosphate => PPi + GDP-mannose in the cytosol. GTP:alpha-D-mannose-1-phosphate guanylyltransferase (EC 2.7.7.13), encoded by WP_096182875.1 or WP_096184285.1 or WP_096183722.1.
- GDP-mannose => H2O + GDP-4-dehydro-D-rhamnose in the cytosol. GDP-mannose 4,6-hydro-lyase (GDP-4-dehydro-6-deoxy-D-mannose-forming) (EC 4.2.1.47), encoded by WP_096184298.1.
- GDP + D-Mannose1-phosphate => Phosphate + GDP-mannose in the cytosol. GDP:D-mannose-1-phosphate guanylyltransferase (EC 2.7.7.22), encoded by WP_096182875.1 or WP_096184285.1 or WP_096183722.1.

Genes: WP_096184298.1, WP_096182875.1, WP_096184285.1, WP_096183722.1, WP_096181261.1, WP_096181358.1, WP_096180629.1

Subsystem: Fructose and mannose metabolism